Cysteine Metabolism in an organism or community that the file does not name
Subsystem of target_model_Cluster19_t1pks (kaist-sbml/gem), a genome-scale metabolic model of an organism or community that the file does not name. It holds 11 reactions and 24 genes.

1. alanyl aminopeptidase (cys-gly) (AMPTASECG), EC 3.4.11.1, 3.4.11.2, 3.4.11.23
   H2O + Cys-Gly → L-Cysteine + Glycine  (cytoplasm)
   Genes: SAP1_RS27910 or SAP1_RS19560 or SAP1_RS32060 or SAP1_RS27990 or SAP1_RS27910 or SAP1_RS19560 or SAP1_RS32060 or SAP1_RS27990

2. Cysteine Desulfhydrase (CYSDS), EC 4.4.1.1, 4.4.1.28, 4.4.1.8
   L-Cysteine + H2O → Pyruvate + Hydrogen sulfide + Ammonium  (cytoplasm)
   Genes: SCO0435 or SCO0731 or SAP1_RS22170 or SAP1_RS17170

3. cysteine synthase (CYSS), EC 2.5.1.47, 2.5.1.65
   O-Acetyl-L-serine + Hydrogen sulfide → L-Cysteine + Acetate + H+  (cytoplasm)
   Genes: SCO0992 or SAP1_RS07670

4. cystathionine beta-synthase (CYSTS), EC 4.2.1.22
   L-Homocysteine + L-Serine → L-Cystathionine + H2O  (cytoplasm)
   Genes: SAP1_RS18200 or SAP1_RS18895 or SAP1_RS26715 or SAP1_RS29055

5. cystathionine g-lyase (CYSTGL), EC 4.4.1.1
   H2O + L-Cystathionine → Ammonium + L-Cysteine + 2-Oxobutanoate  (cytoplasm)
   Genes: SAP1_RS22170 or SAP1_RS17170

6. Sulfate adenyltransferase (SADT2), EC 2.7.7.4
   H2O + GTP + ATP + Sulfate → GDP + Diphosphate + Adenosine 5'-phosphosulfate + Phosphate  (cytoplasm)
   Genes: SAP1_RS12140 and SAP1_RS11230 and SAP1_RS12135

7. adenylyl-sulfate kinase (ADSK), EC 2.7.1.25
   Adenosine 5'-phosphosulfate + ATP → 3'-Phosphoadenylyl sulfate + H+ + ADP  (cytoplasm)
   Genes: SAP1_RS11225 or SAP1_RS12130

8. phosphoadenylyl-sulfate reductase (thioredoxin) (PAPSR), EC 1.8.4.8
   3'-Phosphoadenylyl sulfate + Reduced thioredoxin → Adenosine 3',5'-bisphosphate + 2 H+ + Oxidized thioredoxin + Sulfite  (cytoplasm)
   Genes: (SAP1_RS37830 and SAP1_RS11220) or SAP1_RS22335 or SAP1_RS14660 or SAP1_RS22335 or SAP1_RS14660

9. 3',5'-bisphosphate nucleotidase (BPNT), EC 3.1.3.7, 3.1.3.97
   H2O + Adenosine 3',5'-bisphosphate → AMP + Phosphate  (cytoplasm)

10. sulfite reductase (NADPH2) (SULRi)
   5 H+ + 3 NADPH + Sulfite → 3 H2O + Hydrogen sulfide + 3 NADP+  (cytoplasm)
   Genes: SAP1_RS11210

11. phosphoadenylyl-sulfate reductase (mycothiol) (PAPSR3)
   2 mycothiol (reduced) + 3'-Phosphoadenylyl sulfate → Adenosine 3',5'-bisphosphate + mycothiol (oxidized - dimer) + 2 H+ + Sulfite  (cytoplasm)
   Genes: SAP1_RS11220

Genes: SAP1_RS11225, SAP1_RS12130, SAP1_RS27910, SAP1_RS19560, SAP1_RS32060, SAP1_RS27990, SCO0435, SCO0731, SAP1_RS22170, SAP1_RS17170, SCO0992, SAP1_RS07670, SAP1_RS18200, SAP1_RS18895, SAP1_RS26715, SAP1_RS29055, SAP1_RS37830, SAP1_RS11220, SAP1_RS22335, SAP1_RS14660, SAP1_RS12140, SAP1_RS11230, SAP1_RS12135, SAP1_RS11210